One subsystem of EMBL GEMs Campylobacter ureolyticus RIGS 9880, a genome-scale metabolic model of Campylobacter ureolyticus RIGS 9880: 75 reactions and 64 genes.
The model file names no subsystems; reactions are grouped by the subsystem or pathway that their identifiers have in BiGG, VMH, KEGG or MetaCyc, so a group may be only a fragment of its pathway.

1. 4-aminobenzoate synthase, EC 4.1.3.38
   4-amino-4-deoxychorismate → 4-Aminobenzoate + H+ + Pyruvate  (cytosol)
   Genes: WP_050334649.1

2. 1-deoxy-D-xylulose 5-phosphate synthase, EC 2.2.1.7
   Glyceraldehyde 3-phosphate + H+ + Pyruvate → CO2 + 1-deoxy-D-xylulose 5-phosphate  (cytosol)
   Genes: WP_050335709.1

3. 1-deoxy-D-xylulose reductoisomerase, EC 1.1.1.267
   1-deoxy-D-xylulose 5-phosphate + H+ + Nicotinamide adenine dinucleotide phosphate - reduced → 2-C-methyl-D-erythritol 4-phosphate + Nicotinamide adenine dinucleotide phosphate  (cytosol)
   Genes: WP_050335653.1

4. 2-C-methyl-D-erythritol 4-phosphate cytidylyltransferase, EC 2.7.7.60
   2-C-methyl-D-erythritol 4-phosphate + CTP + H+ → 4-(cytidine 5'-diphospho)-2-C-methyl-D-erythritol + Diphosphate  (cytosol)
   Genes: WP_050334237.1

5. 4-(cytidine 5'-diphospho)-2-C-methyl-D-erythritol kinase, EC 2.7.1.148
   4-(cytidine 5'-diphospho)-2-C-methyl-D-erythritol + ATP → 2-phospho-4-(cytidine 5'-diphospho)-2-C-methyl-D-erythritol + ADP + H+  (cytosol)
   Genes: WP_050334313.1

6. 2-C-methyl-D-erythritol 2,4-cyclodiphosphate synthase, EC 4.6.1.12
   2-phospho-4-(cytidine 5'-diphospho)-2-C-methyl-D-erythritol → 2-C-methyl-D-erythritol 2,4-cyclodiphosphate + CMP  (cytosol)
   Genes: WP_050334237.1

7. Thiazole phosphate synthesis
   ATP + L-Cysteine + 1-deoxy-D-xylulose 5-phosphate + L-Tyrosine → 4-Methyl-5-(2-phosphoethyl)-thiazole + L-Alanine + AMP + CO2 + H+ + H2O + Diphosphate + 4-Hydroxy-benzyl alcohol  (cytosol)
   Genes: WP_050334032.1 or WP_050334246.1 or WP_050334250.1

8. Thiamine-phosphate diphosphorylase, EC 2.5.1.3
   2-Methyl-4-amino-5-hydroxymethylpyrimidine diphosphate + 4-Methyl-5-(2-phosphoethyl)-thiazole + H+ → Diphosphate + Thiamin monophosphate  (cytosol)
   Genes: WP_024962231.1 or WP_050333490.1 or WP_082162635.1

9. Thiamine-phosphate kinase, EC 2.7.4.16
   ATP + Thiamin monophosphate → ADP + Thiamine diphosphate  (cytosol)
   Genes: WP_050335084.1

10. Acidphosphatase, EC 3.1.3.2
   2 H2O + Thiamine diphosphate → H+ + 2 Phosphate + Thiamin  (cytosol)

11. 5-amino-6-(5-phosphoribosylamino)uracil reductase, EC 1.1.1.193
   5-Amino-6-(5'-phosphoribosylamino)uracil + H+ + Nicotinamide adenine dinucleotide phosphate - reduced → 5-Amino-6-(5'-phosphoribitylamino)uracil + Nicotinamide adenine dinucleotide phosphate  (cytosol)
   Genes: WP_050333652.1

12. Pyrimidine phosphatase, EC 3.1.3.-
   5-Amino-6-(5'-phosphoribitylamino)uracil + H2O → 4-(1-D-Ribitylamino)-5-aminouracil + Phosphate  (cytosol)

13. Riboflavin synthase, EC 2.5.1.78
   4-(1-D-Ribitylamino)-5-aminouracil + 3,4-dihydroxy-2-butanone 4-phosphate → 6,7-Dimethyl-8-(1-D-ribityl)lumazine + 2 H2O + Phosphate  (cytosol)
   Genes: WP_024962249.1 and WP_050335513.1

14. Riboflavin synthase, EC 2.5.1.9
   2 6,7-Dimethyl-8-(1-D-ribityl)lumazine → 4-(1-D-Ribitylamino)-5-aminouracil + Riboflavin  (cytosol)
   Genes: WP_024962249.1 and WP_050335513.1

15. Riboflavin kinase, EC 2.7.1.26
   ATP + Riboflavin → ADP + FMN + H+  (cytosol)
   Genes: WP_050334690.1

16. FMN adenylyltransferase, EC 2.7.7.2
   ATP + FMN + H+ → Flavin adenine dinucleotide oxidized + Diphosphate  (cytosol)
   Genes: WP_050334690.1

17. FMN reductase, EC 1.5.1.42
   FMN + H+ + Nicotinamide adenine dinucleotide - reduced → Reduced FMN + Nicotinamide adenine dinucleotide  (cytosol)

18. Aspartate 1-decarboxylase, EC 4.1.1.15
   L-Aspartate + H+ → Beta-Alanine + CO2  (cytosol)
   Genes: WP_024962109.1

19. Pantothenate synthase, EC 6.3.2.1
   Beta-Alanine + ATP + (R)-Pantoate → AMP + H+ + (R)-Pantothenate + Diphosphate  (cytosol)
   Genes: WP_050335631.1

20. Pantothenate kinase, EC 2.7.1.33
   ATP + (R)-Pantothenate → D-4'-Phosphopantothenate + ADP + H+  (cytosol)
   Genes: WP_050335608.1

21. Biotin synthase, EC 2.8.1.6
   Dethiobiotin + 2 Sulfur ⇌ Biotin + Hydrogen sulfide  (cytosol)
   Genes: WP_050334034.1

22. Biotin synthase, EC 2.8.1.6
   S-Adenosyl-L-methionine + Dethiobiotin + Sulfur → Biotin + 5'-Deoxyadenosine + H+ + L-Methionine  (cytosol)
   Genes: WP_050335515.1

23. 5'-deoxyadenosine nuclosidase
   5'-Deoxyadenosine + H2O → 5'-deoxyribose + Adenine  (cytosol)

24. 3,4-Dihydroxy-2-butanone-4-phosphate synthase, EC 4.1.99.12
   D-Ribulose 5-phosphate → 3,4-dihydroxy-2-butanone 4-phosphate + Formate + H+  (cytosol)
   Genes: WP_050335063.1

25. Dihydrofolate synthase, EC 6.3.2.17
   ATP + Dihydropteroate + L-Glutamate → ADP + 7,8-Dihydrofolate + H+ + Phosphate  (cytosol)
   Genes: WP_050333966.1

26. Dihydrofolate reductase, EC 1.5.1.3
   7,8-Dihydrofolate + H+ + Nicotinamide adenine dinucleotide phosphate - reduced ⇌ Nicotinamide adenine dinucleotide phosphate + 5,6,7,8-Tetrahydrofolate  (cytosol)

27. 1-hydroxy-2-methyl-2-(E)-butenyl 4-diphosphate reductase (dmpp), EC 1.17.1.2
   H+ + 1-hydroxy-2-methyl-2-(E)-butenyl 4-diphosphate + Nicotinamide adenine dinucleotide - reduced → Dimethylallyl diphosphate + H2O + Nicotinamide adenine dinucleotide  (cytosol)
   Genes: WP_050333813.1 or WP_050333815.1

28. Dimethylallyltranstransferase, EC 2.5.1.1
   Dimethylallyl diphosphate + Isopentenyl diphosphate → Geranyl diphosphate + Diphosphate  (cytosol)
   Genes: WP_050335934.1

29. Geranyltranstransferase, EC 2.5.1.10
   Geranyl diphosphate + Isopentenyl diphosphate → Farnesyl diphosphate + Diphosphate  (cytosol)
   Genes: WP_050335934.1

30. Octaprenyl pyrophosphate synthase, EC 2.5.1.90
   Farnesyl diphosphate + 5 Isopentenyl diphosphate → All-trans-Octaprenyl diphosphate + 5 Diphosphate  (cytosol)
   Genes: WP_050334380.1

31. 1,4-dihydroxy-2-naphthoate octaprenyltransferase
   1,4-Dihydroxy-2-naphthoate + All-trans-Octaprenyl diphosphate → 2-Demethylmenaquinone 8 + CO2 + H+ + Diphosphate  (cytosol)

32. S-adenosylmethione:2-demethylmenaquinone methyltransferase
   2-Demethylmenaquinone 8 + S-Adenosyl-L-methionine → S-Adenosyl-L-homocysteine + H+ + Menaquinone 8  (cytosol)

33. Hydroxybenzoate octaprenyltransferase, EC 2.5.1.39
   4-Hydroxybenzoate + All-trans-Octaprenyl diphosphate → 3-Octaprenyl-4-hydroxybenzoate + Diphosphate  (cytosol)
   Genes: WP_050335905.1

34. Octaprenyl-hydroxybenzoate decarboxylase, EC 4.1.1.98
   3-Octaprenyl-4-hydroxybenzoate + H+ → 2-Octaprenylphenol + CO2  (cytosol)
   Genes: WP_050334388.1

35. 2-Octaprenylphenol hydroxylase
   2-Octaprenylphenol + 0.5 O2 → 2-Octaprenyl-6-hydroxyphenol  (cytosol)
   Genes: WP_050334859.1

36. Undecaprenyl diphosphate synthase, EC 2.5.1, 2.5.1.31, 2.5.1.
   Farnesyl diphosphate + 8 Isopentenyl diphosphate → 8 Diphosphate + Undecaprenyl diphosphate  (cytosol)
   Genes: WP_050334482.1

37. GDP diphosphokinase, EC 2.7.6.5
   ATP + GDP → AMP + H+ + Guanosine 3',5'-bis(diphosphate)  (cytosol)
   Genes: WP_050334992.1

38. Guanosine-3',5'-bis(diphosphate) 3'-diphosphatase, EC 3.1.7.2
   H2O + Guanosine 3',5'-bis(diphosphate) → GDP + Diphosphate  (cytosol)
   Genes: WP_050334992.1

39. GTP cyclohydrolase I, EC 3.5.4.16
   GTP + H2O → 2-Amino-4-hydroxy-6-(erythro-1,2,3-trihydroxypropyl)dihydropteridine triphosphate + Formate + H+  (cytosol)
   Genes: WP_024962388.1 or WP_050335842.1

40. Dihydroneopterin triphosphate pyrophosphatase, EC 3.6.1.67
   2-Amino-4-hydroxy-6-(erythro-1,2,3-trihydroxypropyl)dihydropteridine triphosphate + H2O → Dihydroneopterin monophosphate + H+ + Diphosphate  (cytosol)
   Genes: CURT_RS04825 or WP_050333318.1 or WP_050334820.1

41. Dihydroneopterin monophosphate dephosphorylase, EC 3.6.1.-
   Dihydroneopterin monophosphate + H2O → Dihydroneopterin + Phosphate  (cytosol)
   Genes: CURT_RS04825 or WP_050333318.1 or WP_050334820.1

42. GTP diphosphokinase, EC 2.7.6.5
   ATP + GTP → AMP + Guanosine 3'-diphosphate 5'-triphosphate + H+  (cytosol)
   Genes: WP_050334992.1

43. Guanosine 3'-diphosphate 5'-triphosphate 3'-diphosphatase, EC 3.1.7.2
   Guanosine 3'-diphosphate 5'-triphosphate + H2O → GTP + Diphosphate  (cytosol)
   Genes: WP_050334992.1

44. Hydroxyethylthiazole kinase, EC 2.7.1.50
   4-Methyl-5-(2-hydroxyethyl)-thiazole + ATP → 4-Methyl-5-(2-phosphoethyl)-thiazole + ADP + H+  (cytosol)
   Genes: WP_050334110.1

45. Hydroxymethylpyrimidine kinase (ATP), EC 2.7.1.49
   4-Amino-5-hydroxymethyl-2-methylpyrimidine + ATP → 4-Amino-2-methyl-5-phosphomethylpyrimidine + ADP + H+  (cytosol)
   Genes: WP_050333490.1 or WP_050334775.1

46. Phosphomethylpyrimidine kinase, EC 2.7.4.7
   4-Amino-2-methyl-5-phosphomethylpyrimidine + ATP → 2-Methyl-4-amino-5-hydroxymethylpyrimidine diphosphate + ADP  (cytosol)
   Genes: WP_050333490.1 or WP_050334775.1

47. 1-hydroxy-2-methyl-2-(E)-butenyl 4-diphosphate reductase (ipdp), EC 1.17.1.2
   H+ + 1-hydroxy-2-methyl-2-(E)-butenyl 4-diphosphate + Nicotinamide adenine dinucleotide - reduced → H2O + Isopentenyl diphosphate + Nicotinamide adenine dinucleotide  (cytosol)
   Genes: WP_050333813.1 or WP_050333815.1

48. Lipoyl(octanoyl) transferase
   H+ + Octanoyl-ACP (n-C8:0ACP) → Acyl carrier protein + Octanoate (protein bound)  (cytosol)

49. Lipoate synthase
   [4Fe-4S] iron-sulfur cluster + 2 S-Adenosyl-L-methionine + H+ + Nicotinamide adenine dinucleotide + Octanoate (protein bound) → [2Fe-2S] iron-sulfur cluster + 2 5'-Deoxyadenosine + 2 Fe2+ + Lipoate (protein bound) + 2 L-Methionine + Nicotinamide adenine dinucleotide - reduced  (cytosol)

50. Biotin synthase
   [2Fe-2S] iron-sulfur cluster + S-Adenosyl-L-methionine + Dethiobiotin → [2Fe-1S] desulfurated iron-sulfur cluster + Biotin + 5'-Deoxyadenosine + H+ + L-Methionine  (cytosol)
   Genes: WP_050335515.1

51. ISC [2Fe-2S] regeneration
   [2Fe-1S] desulfurated iron-sulfur cluster + IscS with bound sulfur + IscU scaffold protein → 4 H+ + IscS sulfur acceptor protein + IscU with bound [2Fe-2S] cluster  (cytosol)
   Genes: WP_050335839.1 and WP_050335841.1

52. ISC Cysteine desulfuration
   L-Cysteine + IscS sulfur acceptor protein → L-Alanine + IscS with bound sulfur  (cytosol)
   Genes: WP_050335841.1

53. ISC [2Fe-2S] Synthesis II
   Flavin adenine dinucleotide reduced + 2 Fe2+ + 2 IscS with bound sulfur + IscU with bound [2Fe-2S] cluster → Flavin adenine dinucleotide oxidized + 6 H+ + 2 IscS sulfur acceptor protein + IscU with two bound [2Fe-2S] clusters  (cytosol)
   Genes: WP_050335839.1 and WP_050335841.1

54. ISC [4Fe-4S] Reduction
   Flavin adenine dinucleotide reduced + 2 H+ + IscU with two bound [2Fe-2S] clusters → Flavin adenine dinucleotide oxidized + IscU with bound [4Fe-4S] cluster  (cytosol)
   Genes: WP_050335839.1 and WP_050335841.1

55. ISC [4Fe-4S] Transfer
   4 H+ + IscU with bound [4Fe-4S] cluster → [4Fe-4S] iron-sulfur cluster + IscU scaffold protein  (cytosol)
   Genes: WP_050335839.1 and WP_050335841.1

56. ISC [2Fe-2S] Transfer
   4 H+ + IscU with bound [2Fe-2S] cluster → [2Fe-2S] iron-sulfur cluster + IscU scaffold protein  (cytosol)
   Genes: WP_050335839.1 and WP_050335841.1

57. Ferrochelatase, EC 4.99.1.1
   Fe2+ + Protoporphyrin → 2 H+ + Protoheme  (cytosol)
   Genes: WP_050334285.1

58. 3-methyl-2-oxobutanoate hydroxymethyltransferase, EC 2.1.2.11
   3-Methyl-2-oxobutanoate + H2O + 5,10-Methylenetetrahydrofolate → 2-Dehydropantoate + 5,6,7,8-Tetrahydrofolate  (cytosol)
   Genes: WP_050335274.1

59. 2-dehydropantoate 2-reductase, EC 1.1.1.169
   2-Dehydropantoate + H+ + Nicotinamide adenine dinucleotide phosphate - reduced → Nicotinamide adenine dinucleotide phosphate + (R)-Pantoate  (cytosol)
   Genes: WP_050334743.1

60. NAD diphosphatase, EC 3.6.1.9
   H2O + Nicotinamide adenine dinucleotide → AMP + 2 H+ + NMN  (cytosol)
   Genes: WP_050334696.1

61. Nicotinamide-nucleotide adenylyltransferase, EC 2.7.7.18
   ATP + H+ + NMN → Nicotinamide adenine dinucleotide + Diphosphate  (cytosol)
   Genes: WP_050335602.1

62. NAD kinase, EC 2.7.1.23
   ATP + Nicotinamide adenine dinucleotide → ADP + H+ + Nicotinamide adenine dinucleotide phosphate  (cytosol)
   Genes: WP_024962808.1

63. NAD synthase (nh3), EC 6.3.1.5
   ATP + Deamino-NAD+ + Ammonium → AMP + H+ + Nicotinamide adenine dinucleotide + Diphosphate  (cytosol)
   Genes: WP_050335097.1

64. Phosphopantothenoylcysteine decarboxylase, EC 4.1.1.36
   N-((R)-4-Phosphopantothenoyl)-L-cysteine + H+ → CO2 + Pantetheine 4'-phosphate  (cytosol)
   Genes: WP_082162611.1

65. Pantetheine-phosphate adenylyltransferase, EC 2.7.7.3
   ATP + H+ + Pantetheine 4'-phosphate → Dephospho-CoA + Diphosphate  (cytosol)
   Genes: WP_050334351.1

66. Dephospho-CoA kinase, EC 2.7.1.24
   ATP + Dephospho-CoA → ADP + Coenzyme A + H+  (cytosol)
   Genes: WP_050333346.1

67. Coproporphyrinogen oxidase (O2 required), EC 1.3.3.3
   Coproporphyrinogen III + 2 H+ + O2 → 2 CO2 + 2 H2O + Protoporphyrinogen IX  (cytosol)
   Genes: WP_050333534.1 or WP_050335741.1 or (WP_050334711.1 and WP_082162622.1)

68. Protoporphyrinogen oxidase (aerobic), EC 1.3.3.4
   1.5 O2 + Protoporphyrinogen IX → 3 H2O + Protoporphyrin  (cytosol)
   Genes: WP_050335253.1

69. Glutamate-1-semialdehyde aminotransferase, EC 5.4.3.8
   L-Glutamate 1-semialdehyde ⇌ 5-Amino-4-oxopentanoate  (cytosol)
   Genes: WP_050335344.1

70. Porphobilinogen synthase, EC 4.2.1.24
   2 5-Amino-4-oxopentanoate → H+ + 2 H2O + Porphobilinogen  (cytosol)
   Genes: WP_050335488.1

71. Hydroxymethylbilane synthase, EC 4.3.1.8
   H2O + 4 Porphobilinogen → Hydroxymethylbilane + 4 Ammonium  (cytosol)
   Genes: WP_050334386.1

72. Uroporphyrinogen-III synthase, EC 4.2.1.75
   Hydroxymethylbilane → H2O + Uroporphyrinogen III  (cytosol)
   Genes: WP_050333778.1

73. Uroporphyrinogen decarboxylase (uroporphyrinogen III), EC 4.1.1.37
   4 H+ + Uroporphyrinogen III → 4 CO2 + Coproporphyrinogen III  (cytosol)
   Genes: WP_050335033.1

74. Glutamyl-tRNA reductase, EC 1.2.1.70
   L-Glutamyl-tRNA(Glu) + H+ + Nicotinamide adenine dinucleotide phosphate - reduced → L-Glutamate 1-semialdehyde + Nicotinamide adenine dinucleotide phosphate + TRNA (Glu)  (cytosol)
   Genes: WP_050334381.1

75. Glutamyl-tRNA synthetase, EC 6.1.1.24
   ATP + L-Glutamate + TRNA (Glu) → AMP + L-Glutamyl-tRNA(Glu) + Diphosphate  (cytosol)
   Genes: WP_050333540.1 and WP_050334424.1

Subsystem: Cofactor and Prosthetic Group Biosynthesis